Reactions with no subsystem in Vibrio cholerae serotype O1 (strain ATCC 39541 / Ogawa 395 / O395) (part 3 of 5)
Subsystem of Path2Models BMID000000141878, a genome-scale metabolic model of Vibrio cholerae serotype O1 (strain ATCC 39541 / Ogawa 395 / O395). It holds 746 reactions and 532 genes.

303. MNXR62894_i, EC 1.1.1.36
   H(+) + 3-oxo-fatty acyl-CoA(4-) + NADPH ⇌ NADP(+) + a (3R)-3-hydroxyacyl-CoA  (intracellular)
   Genes: MetaCyc_GI4W_3494_MONOMER

304. MNXR27149_i, EC 1.1.1.-
   H(+) + 3-keto-beta-D-galactose + NADPH ⇌ beta-D-galactose + NADP(+)  (intracellular)

305. MNXR22117_i, EC 3.2.1.23
   H2O + XLXG xyloglucan oligosaccharide ⇌ beta-D-galactose + XXXG xyloglucan oligosaccharide  (intracellular)
   Genes: MetaCyc_GI4W_1985_MONOMER

306. MNXR61701_i, EC 3.2.1.23
   H2O + a beta-D-galactoside ⇌ beta-D-galactose + a non galactosylated galactose acceptor  (intracellular)
   Genes: MetaCyc_GI4W_1985_MONOMER

307. MNXR22118_i, EC 3.2.1.23
   2 H2O + XLLG xyloglucan oligosaccharide ⇌ 2 beta-D-galactose + XXXG xyloglucan oligosaccharide  (intracellular)
   Genes: MetaCyc_GI4W_1985_MONOMER

308. MNXR61892_i, EC 3.2.1.108, 3.2.1.23
   H2O + alpha-lactose ⇌ beta-D-glucose + beta-D-galactose  (intracellular)
   Genes: MetaCyc_GI4W_1985_MONOMER

309. MNXR39730_i, EC 2.4.1.25
   beta-D-glucose + alpha-maltotetraose ⇌ alpha-maltotriose + beta-maltose  (intracellular)
   Genes: MetaCyc_GI4W_2983_MONOMER

310. MNXR39720_i, EC 3.2.1.20
   H2O + alpha-maltotriose ⇌ beta-maltose + alpha-D-glucose  (intracellular)

311. MNXR62566_i, EC 2.4.1.25
   linear maltodextrin + alpha-D-glucose ⇌ linear maltodextrin + beta-maltose  (intracellular)
   Genes: MetaCyc_GI4W_2983_MONOMER

312. 1,4-alpha-D-Glucan:orthophosphate alpha-D-glucosyltransferase, EC 2.4.1.1
   linear maltodextrin + phosphate ⇌ linear maltodextrin + alpha-D-glucose 1-phosphate(2-)  (intracellular)
   Genes: MetaCyc_GI4W_2984_MONOMER
   KEGG R01821, R06050

313. MNXR37313_i
   beta-D-glucose 1-phosphate(2-) ⇌ alpha-D-glucose 1-phosphate(2-)  (intracellular)

314. MNXR63885_i, EC 2.4.1.1
   phosphate + alpha-D-glucose ⇌ alpha-D-glucose 1-phosphate(2-) + alpha-D-glucose  (intracellular)
   Genes: MetaCyc_GI4W_2984_MONOMER

315. MNXR22483_i, EC 2.4.1.25
   a long-linear glucan + alpha-D-glucose ⇌ a short glucan  (intracellular)
   Genes: MetaCyc_GI4W_2983_MONOMER

316. MNXR22480_i, EC 3.2.1.1
   H2O + a long-linear glucan ⇌ a short glucan  (intracellular)
   Genes: MetaCyc_GI4W_3242_MONOMER or MetaCyc_GI4W_3839_MONOMER

317. MNXR61970_i, EC 2.4.1.18
   alpha-D-glucose ⇌ glycogen  (intracellular)
   Genes: MetaCyc_GI4W_2982_MONOMER

318. MNXR37145_i, EC 2.4.1.1
   alpha-maltotetraose + alpha-D-glucose 1-phosphate(2-) ⇌ glycogen + phosphate  (intracellular)
   Genes: MetaCyc_GI4W_2984_MONOMER

319. MNXR61973_i, EC 2.4.1.1
   limit dextrin + alpha-D-glucose 1-phosphate(2-) ⇌ glycogen + phosphate  (intracellular)
   Genes: MetaCyc_GI4W_2984_MONOMER

320. MNXR22897_i, EC 2.4.1.18
   glycogen ⇌ a glucosylated glycogenin  (intracellular)
   Genes: MetaCyc_GI4W_2982_MONOMER

321. MNXR61869_i, EC 3.2.1.1
   H2O + alpha-D-glucose ⇌ alpha-maltopentaose + alpha-D-glucose  (intracellular)
   Genes: MetaCyc_GI4W_3242_MONOMER or MetaCyc_GI4W_3839_MONOMER

322. MNXR61972_i, EC 2.4.1.21
   ADP + alpha-D-glucose ⇌ ADP-D-glucose + alpha-D-glucose  (intracellular)
   Genes: MetaCyc_GI4W_1417_MONOMER

323. MNXR61734_i, EC 3.2.1.1, 3.2.1.98
   H2O + alpha-D-glucose ⇌ alpha-maltohexaose + alpha-D-glucose  (intracellular)
   Genes: MetaCyc_GI4W_3242_MONOMER or MetaCyc_GI4W_3839_MONOMER

324. MNXR63373_i, EC 2.4.1.18
   alpha-D-glucose ⇌ starch  (intracellular)
   Genes: MetaCyc_GI4W_2982_MONOMER

325. MNXR22478_i, EC 3.2.1.1
   starch + H2O ⇌ a large-branched glucan  (intracellular)
   Genes: MetaCyc_GI4W_3242_MONOMER or MetaCyc_GI4W_3839_MONOMER

326. MNXR22479_i, EC 3.2.1.41
   a large-branched glucan + H2O ⇌ a long-linear glucan  (intracellular)
   Genes: MetaCyc_GI4W_2333_MONOMER

327. MNXR37629_i, EC 2.4.1.1
   a long-linear glucan + phosphate ⇌ a long-linear glucan + alpha-D-glucose 1-phosphate(2-)  (intracellular)
   Genes: MetaCyc_GI4W_2984_MONOMER

328. MNXR37560_i, EC 2.4.1.1
   a linear malto-oligosaccharide + phosphate ⇌ a linear malto-oligosaccharide + alpha-D-glucose 1-phosphate(2-)  (intracellular)
   Genes: MetaCyc_GI4W_2984_MONOMER

329. MNXR37839_i, EC 2.4.1.1
   alpha-D-glucose 1-phosphate(2-) ⇌ a debranched limit dextrin + phosphate  (intracellular)
   Genes: MetaCyc_GI4W_2984_MONOMER

330. MNXR63884_i, EC 3.2.1.33
   H2O + limit dextrin ⇌ alpha-maltotetraose + a debranched limit dextrin  (intracellular)
   Genes: MetaCyc_GI4W_3077_MONOMER

331. MNXR19762_i, EC 3.2.1.33
   beta-D-glucose + a debranched limit dextrin ⇌ a limit dextrin with short branches + H2O  (intracellular)

332. MNXR63669_i, EC 2.4.1.25
   limit dextrin ⇌ a limit dextrin with short branches  (intracellular)
   Genes: MetaCyc_GI4W_2983_MONOMER

333. MNXR39737_i, EC 2.4.1.1
   alpha-maltotriose + alpha-D-glucose 1-phosphate(2-) ⇌ alpha-maltotetraose + phosphate  (intracellular)
   Genes: MetaCyc_GI4W_2984_MONOMER

334. MNXR61672_i, EC 3.2.1.1
   starch + H2O ⇌ glucose + beta-maltose  (intracellular)
   Genes: MetaCyc_GI4W_3242_MONOMER or MetaCyc_GI4W_3839_MONOMER

335. MNXR62592_i, EC 2.4.1.25
   alpha-maltotriose + glucan ⇌ D-glucopyranose + glucan  (intracellular)
   Genes: MetaCyc_GI4W_2983_MONOMER

336. MNXR59098_i, EC 3.2.1.135, 3.2.1.41, 3.2.1.54
   H2O + pullulans ⇌ alpha-maltotriose  (intracellular)
   Genes: MetaCyc_GI4W_2333_MONOMER

337. MNXR61839_i, EC 3.2.1.86
   H2O + 6-phosphonato-beta-D-glucosyl-(1->4)-D-glucose(2-) ⇌ beta-D-glucose + beta-D-glucose 6-phosphate(2-)  (intracellular)
   Genes: MetaCyc_GI4W_993_MONOMER or MetaCyc_GI4W_1255_MONOMER

338. MNXR24841_i, EC 3.2.1.93
   H2O + alpha,alpha-trehalose 6-phosphate(2-) ⇌ beta-D-glucose + beta-D-glucose 6-phosphate(2-)  (intracellular)
   Genes: MetaCyc_GI4W_532_MONOMER

339. 3-Ketolactose galactohydrolase, EC 3.2.1.23
   H2O + 3'-ketolactose ⇌ beta-D-glucose + 3-keto-beta-D-galactose  (intracellular)
   Genes: MetaCyc_GI4W_1985_MONOMER
   KEGG R04783, R06144

340. MNXR19759_i, EC 3.2.1.26
   beta-D-fructofuranose + beta-D-glucose 6-phosphate(2-) ⇌ sucrose 6(F)-phosphate(2-) + H2O  (intracellular)
   Genes: MetaCyc_GI4W_3462_MONOMER

341. MNXR8754_i, EC 5.1.3.3, 5.1.3.-
   beta-D-galactose ⇌ alpha-D-galactose  (intracellular)
   Genes: MetaCyc_GI4W_1286_MONOMER

342. MNXR20373_i, EC 2.7.1.6
   H(+) + alpha-D-galactose 1-phosphate(2-) + ADP ⇌ ATP + alpha-D-galactose  (intracellular)
   Genes: MetaCyc_GI4W_1287_MONOMER

343. MNXR22116_i, EC 3.2.1.23
   H2O + XXLG xyloglucan oligosaccharide ⇌ beta-D-galactose + XXXG xyloglucan oligosaccharide  (intracellular)
   Genes: MetaCyc_GI4W_1985_MONOMER

344. MNXR22990_i, EC 1.3.1.34
   H(+) + NADPH + a trans-2,trans-4-dienoyl-CoA ⇌ a trans-2-enoyl-CoA + NADP(+)  (intracellular)
   Genes: MetaCyc_GI4W_1663_MONOMER

345. MNXR22955_i, EC 5.3.3.8
   a trans-2-enoyl-CoA ⇌ a trans-3-enoyl-CoA  (intracellular)
   Genes: MetaCyc_GI4W_2571_MONOMER

346. MNXR22202_i, EC 1.3.1.34
   NADPH + a trans-2,trans-4-dienoyl-CoA ⇌ NADP(+) + a trans-3-enoyl-CoA  (intracellular)
   Genes: MetaCyc_GI4W_1663_MONOMER

347. MNXR3146_i, EC 1.1.1.86
   H(+) + (S)-2-hydroxy-2-ethyl-3-oxobutanoate + NADPH ⇌ (2R,3R)-2,3-dihydroxy-3-methylpentanoate + NADP(+)  (intracellular)
   Genes: MetaCyc_GI4W_2578_MONOMER

348. protein-dithiol:NADP+ oxidoreductase, EC 1.8.1.8
   H(+) + [protein]-disulfide + NADPH ⇌ [protein]-dithiol + NADP(+)  (intracellular)
   Genes: MetaCyc_GI4W_2334_MONOMER
   KEGG R03914

349. MNXR5632_i, EC 1.1.1.-, 1.1.1.42
   H(+) + oxalatosuccinate(3-) + NADPH ⇌ D-threo-isocitrate(3-) + NADP(+)  (intracellular)
   Genes: MetaCyc_GI4W_805_MONOMER

350. MNXR444_i, EC 4.2.1.3
   H2O + cis-aconitate(3-) ⇌ D-threo-isocitrate(3-)  (intracellular)
   Genes: MetaCyc_GI4W_242_MONOMER or MetaCyc_GI4W_1044_MONOMER

351. MNXR20300_i, EC 1.3.1.34
   H(+) + trans-Δ2, cis-Δ4-decadienoyl-CoA + NADPH ⇌ NADP(+) + trans-dec-2-enoyl-CoA  (intracellular)
   Genes: MetaCyc_GI4W_1663_MONOMER

352. MNXR21510_i, EC 1.1.1.100
   H(+) + a 3-oxo-pimelyl-[acp] methyl ester + NADPH ⇌ a 3R-hydroxypimelyl-[acp] methyl ester + NADP(+)  (intracellular)
   Genes: MetaCyc_GI4W_1692_MONOMER

353. MNXR21511_i, EC 4.2.1.59
   a 3R-hydroxypimelyl-[acp] methyl ester ⇌ an enoylpimelyl-[acp] methyl ester + H2O  (intracellular)

354. MNXR21512_i, EC 1.3.1.10
   H(+) + an enoylpimelyl-[acp] methyl ester + NADPH ⇌ a pimelyl-[acp] methyl ester + NADP(+)  (intracellular)

355. MNXR21513_i, EC 3.1.1.85
   H(+) + a pimelyl-[acp] + methanol ⇌ a pimelyl-[acp] methyl ester + H2O  (intracellular)
   Genes: MetaCyc_GI4W_2350_MONOMER

356. MNXR20969_i, EC 1.1.1.100
   H(+) + a 3-oxo-cis-Δ9-hexadecenoyl-[acp] + NADPH ⇌ a 3R-hydroxy cis Δ9-hexadecenoyl-[acp] + NADP(+)  (intracellular)
   Genes: MetaCyc_GI4W_1692_MONOMER

357. MNXR20970_i, EC 4.2.1.59
   a 3R-hydroxy cis Δ9-hexadecenoyl-[acp] ⇌ a trans-Δ3-cis-Δ9-hexadecenoyl-[acp] + H2O  (intracellular)

358. MNXR20971_i, EC 1.3.1.10
   H(+) + a trans-Δ3-cis-Δ9-hexadecenoyl-[acp] + NADPH ⇌ NADP(+) + a palmitoleoyl-[acp]  (intracellular)

359. MNXR36778_i, EC 2.3.1.179
   a 3-oxo-cis-vaccenoyl-[acp] + CO(2) + holo-[acyl-carrier protein] ⇌ a palmitoleoyl-[acp] + a malonyl-[acp]  (intracellular)
   Genes: MetaCyc_GI4W_1690_MONOMER

360. MNXR37888_i, EC 3.1.2.14
   H2O + a palmitoleoyl-[acp] ⇌ H(+) + holo-[acyl-carrier protein] + palmitoleate  (intracellular)

361. MNXR64055_i, EC 2.3.1.179
   a cis,cis-delta17,35-C54:2-[acp] + a malonyl-[acp] ⇌ a cis,cis-delta19,37-3-oxo-C56:2-[acp] + CO(2) + holo-[acyl-carrier protein]  (intracellular)
   Genes: MetaCyc_GI4W_1690_MONOMER

362. MNXR64059_i, EC 1.1.1.100
   H(+) + a cis,cis-delta19,37-3-oxo-C56:2-[acp] + NADPH ⇌ a cis,cis-delta19,37-3-hydroxy-C56:2-[acp] + NADP(+)  (intracellular)
   Genes: MetaCyc_GI4W_1692_MONOMER

363. MNXR64075_i, EC 1.1.1.100
   H(+) + a cis,cis-delta11,23-3-oxo-C42:2-[acp] + NADPH ⇌ a cis,cis-delta11,23-3-hydroxyC42:2-[acp] + NADP(+)  (intracellular)
   Genes: MetaCyc_GI4W_1692_MONOMER

364. MNXR23871_i, EC 1.1.1.100
   H(+) + NADPH + a 3-oxo-decanoyl-[acp] ⇌ NADP(+) + an (R)-3-hydroxydecanoyl-[acp]  (intracellular)
   Genes: MetaCyc_GI4W_1692_MONOMER

365. MNXR20342_i, EC 4.2.1.59
   H2O + a trans-Δ2-decenoyl-[acp] ⇌ an (R)-3-hydroxydecanoyl-[acp]  (intracellular)

366. FABAUNSATDEHYDR-RXN
   an (R)-3-hydroxydecanoyl-[acp] ⇌ a trans-Δ2-decenoyl-[acp] + H2O  (intracellular)
   Genes: MetaCyc_GI4W_1181_MONOMER

367. MNXR20037_i, EC 5.3.3.14
   a cis-Δ3-decenoyl-[acp] ⇌ a trans-Δ2-decenoyl-[acp]  (intracellular)

368. MNXR64021_i, EC 1.1.1.100
   H(+) + a cis-delta11-3-oxo-C30:1-[acp] + NADPH ⇌ a cis-delta11-3-hydroxyC30:1-[acp] + NADP(+)  (intracellular)
   Genes: MetaCyc_GI4W_1692_MONOMER

369. MNXR23878_i, EC 1.1.1.100
   H(+) + NADPH + a 3-oxo-myristoyl-[acp] ⇌ NADP(+) + an (3R)-3-hydroxymyristoyl-[acp]  (intracellular)
   Genes: MetaCyc_GI4W_1692_MONOMER

370. MNXR38095_i, EC 2.3.1.129
   UDP-N-acetyl-alpha-D-glucosamine(2-) + an (3R)-3-hydroxymyristoyl-[acp] ⇌ UDP-3-O-[(3R)-3-hydroxytetradecanoyl]-N-acetyl-alpha-D-glucosamine + holo-[acyl-carrier protein]  (intracellular)
   Genes: MetaCyc_GI4W_1907_MONOMER

371. MNXR64046_i, EC 2.3.1.179
   a cis,cis-delta11,23-C42:2-[acp] + a malonyl-[acp] ⇌ a cis,cis-delta13,25-3-oxo-C44:2-[acp] + CO(2) + holo-[acyl-carrier protein]  (intracellular)
   Genes: MetaCyc_GI4W_1690_MONOMER

372. MNXR64031_i, EC 1.1.1.100
   H(+) + a cis,cis-delta13,25-3-oxo-C44:2-[acp] + NADPH ⇌ a cis,cis-delta13,25-3-hydroxyC44:2-[acp] + NADP(+)  (intracellular)
   Genes: MetaCyc_GI4W_1692_MONOMER

373. MNXR64085_i, EC 1.1.1.100
   H(+) + a cis,cis-delta11,29-3-oxo-C48:2-[acp] + NADPH ⇌ a cis,cis-delta11,29-3-hydroxy C48:2-[acp] + NADP(+)  (intracellular)
   Genes: MetaCyc_GI4W_1692_MONOMER

374. MNXR64037_i, EC 1.1.1.100
   H(+) + a cis,cis-delta9,21-3-oxo-C40:2-[acp] + NADPH ⇌ a cis,cis-delta9,21-3-hydroxyC40:2-[acp] + NADP(+)  (intracellular)
   Genes: MetaCyc_GI4W_1692_MONOMER

375. MNXR64051_i, EC 1.1.1.100
   H(+) + a cis-delta15-3-oxo-C34:1-[acp] + NADPH ⇌ a cis-delta15-3-hydroxyC34:1-[acp] + NADP(+)  (intracellular)
   Genes: MetaCyc_GI4W_1692_MONOMER

376. MNXR64011_i, EC 1.1.1.100
   H(+) + a cis,cis-delta13,31-3-oxo-C50:2-[acp] + NADPH ⇌ a cis,cis-delta13,31-3-hydroxy C50:2-[acp] + NADP(+)  (intracellular)
   Genes: MetaCyc_GI4W_1692_MONOMER

377. MNXR62742_i, EC 1.1.1.100
   H(+) + NADPH + a 3-oxo-docosapentaenoyl [acp] ⇌ NADP(+) + 3R-hydroxy-docosapentaenoyl [acp]  (intracellular)
   Genes: MetaCyc_GI4W_1692_MONOMER

378. MNXR24442_i, EC 1.1.1.100
   NADPH + a 3-oxo-behenoyl-[acp] ⇌ NADP(+) + a (R)-3-hydroxybehenoyl-[acp]  (intracellular)
   Genes: MetaCyc_GI4W_1692_MONOMER

379. MNXR19616_i, EC 1.1.1.100
   H(+) + NADPH + a 3-oxoacyl-[acp] ⇌ NADP(+) + a (3R)-3-hydroxyacyl-[acyl-carrier protein]  (intracellular)
   Genes: MetaCyc_GI4W_1692_MONOMER

380. MNXR19611_i, EC 4.2.1.59
   H2O + a trans-2-enoyl-[acyl-carrier protein] ⇌ a (3R)-3-hydroxyacyl-[acyl-carrier protein]  (intracellular)

381. MNXR62721_i, EC 1.1.1.-
   H(+) + NADPH + (8Z,11Z,14Z)-3-oxoicosa-8,11,14-trienoyl-CoA ⇌ NADP(+) + 3-hydroxy-dihomo γ-linolenoyl-CoA  (intracellular)
   Genes: MetaCyc_GI4W_1692_MONOMER

382. MNXR21508_i, EC 1.3.1.10
   H(+) + an enoylglutaryl-[acp] methyl ester + NADPH ⇌ a glutaryl-[acp] methyl ester + NADP(+)  (intracellular)

383. MNXR37413_i, EC 2.3.1.41
   a 3-oxo-pimelyl-[acp] methyl ester + CO(2) + holo-[acyl-carrier protein] ⇌ a glutaryl-[acp] methyl ester + a malonyl-[acp]  (intracellular)
   Genes: MetaCyc_GI4W_1694_MONOMER or MetaCyc_GI4W_1776_MONOMER or MetaCyc_GI4W_3552_MONOMER

384. MNXR64084_i, EC 2.3.1.41
   a cis-delta15-C34:1-[acp] + a malonyl-[acp] ⇌ a cis-delta17-3-oxo-C36:1-[acp] + CO(2) + holo-[acyl-carrier protein]  (intracellular)
   Genes: MetaCyc_GI4W_1694_MONOMER or MetaCyc_GI4W_1776_MONOMER or MetaCyc_GI4W_3552_MONOMER

385. MNXR64086_i, EC 1.1.1.100
   H(+) + a cis-delta17-3-oxo-C36:1-[acp] + NADPH ⇌ a cis-delta17-3-hydroxyC36:1-[acp] + NADP(+)  (intracellular)
   Genes: MetaCyc_GI4W_1692_MONOMER

386. MNXR23861_i, EC 1.1.1.100
   H(+) + NADPH + an acetoacetyl-[acp] ⇌ NADP(+) + a (R)-3-hydroxybutanoyl-[acp]  (intracellular)
   Genes: MetaCyc_GI4W_1692_MONOMER

387. MNXR20006_i, EC 4.2.1.59
   H2O + a crotonyl-[acp] ⇌ a (R)-3-hydroxybutanoyl-[acp]  (intracellular)

388. MNXR20965_i, EC 1.1.1.100
   H(+) + a 3-oxo-cis-Δ7-tetradecenoyl-[acp] + NADPH ⇌ a 3R-hydroxy cis Δ7-tetradecenoyl-[acp] + NADP(+)  (intracellular)
   Genes: MetaCyc_GI4W_1692_MONOMER

389. MNXR20966_i, EC 4.2.1.59
   a 3R-hydroxy cis Δ7-tetradecenoyl-[acp] ⇌ a trans-Δ3-cis-Δ7-tetradecenoyl-[acp] + H2O  (intracellular)

390. MNXR20967_i, EC 1.3.1.10
   H(+) + a trans-Δ3-cis-Δ7-tetradecenoyl-[acp] + NADPH ⇌ a cis-Δ7-tetradecenoyl-[acp] + NADP(+)  (intracellular)

391. MNXR37316_i, EC 2.3.1.41
   a 3-oxo-cis-Δ9-hexadecenoyl-[acp] + CO(2) + holo-[acyl-carrier protein] ⇌ a cis-Δ7-tetradecenoyl-[acp] + a malonyl-[acp]  (intracellular)
   Genes: MetaCyc_GI4W_1694_MONOMER or MetaCyc_GI4W_1776_MONOMER or MetaCyc_GI4W_3552_MONOMER

392. MNXR37931_i
   a cis-Δ3-decenoyl-[acp] + a malonyl-[acp] ⇌ a 3-oxo-cis-Δ5-dodecenoyl-[acp] + CO(2) + holo-[acyl-carrier protein]  (intracellular)

393. MNXR24130_i, EC 1.1.1.100
   H(+) + a 3-oxo-cis-Δ5-dodecenoyl-[acp] + NADPH ⇌ a 3R-hydroxy cis Δ5-dodecenoyl-[acp] + NADP(+)  (intracellular)
   Genes: MetaCyc_GI4W_1692_MONOMER

394. MNXR24131_i, EC 4.2.1.59
   a trans-Δ3-cis-Δ5-dodecenoyl-[acp] + H2O ⇌ a 3R-hydroxy cis Δ5-dodecenoyl-[acp]  (intracellular)

395. MNXR64091_i, EC 1.1.1.100
   H(+) + a cis,cis-delta19,31-3-oxo-C50:2-[acp] + NADPH ⇌ a cis,cis-delta19,31-3-hydroxyC50:2-[acp] + NADP(+)  (intracellular)
   Genes: MetaCyc_GI4W_1692_MONOMER

396. MNXR23932_i, EC 1.1.1.100
   H(+) + a 3-oxo-stearoyl-[acp] + NADPH ⇌ a (R)-3-hydroxystearoyl-[acp] + NADP(+)  (intracellular)
   Genes: MetaCyc_GI4W_1692_MONOMER

397. MNXR23933_i, EC 4.2.1.59
   a trans-octadec-2-enoyl-[acp] + H2O ⇌ a (R)-3-hydroxystearoyl-[acp]  (intracellular)

398. MNXR23892_i, EC 1.1.1.100
   H(+) + a 3-oxo-cis-vaccenoyl-[acp] + NADPH ⇌ a (R)-3-hydroxy-cis-vaccenoyl-[acp] + NADP(+)  (intracellular)
   Genes: MetaCyc_GI4W_1692_MONOMER

399. MNXR23893_i, EC 4.2.1.59
   a (R)-3-hydroxy-cis-vaccenoyl-[acp] ⇌ a cis-vaccen-2-enoyl-[acp] + H2O  (intracellular)

400. MNXR23894_i
   H(+) + a cis-vaccen-2-enoyl-[acp] + NADPH ⇌ a cis-vaccenoyl-[acp] + NADP(+)  (intracellular)

401. MNXR37890_i, EC 3.1.2.14
   H(+) + cis-vaccenate + holo-[acyl-carrier protein] ⇌ a cis-vaccenoyl-[acp] + H2O  (intracellular)

402. MNXR21506_i, EC 1.1.1.100
   H(+) + a 3-oxo-glutaryl-[acp] methyl ester + NADPH ⇌ a 3R-hydroxyglutaryl-[acp] methyl ester + NADP(+)  (intracellular)
   Genes: MetaCyc_GI4W_1692_MONOMER

403. MNXR21507_i, EC 4.2.1.59
   a 3R-hydroxyglutaryl-[acp] methyl ester ⇌ an enoylglutaryl-[acp] methyl ester + H2O  (intracellular)

404. MNXR64074_i, EC 1.1.1.100
   H(+) + a cis,cis-delta21,39-3-oxo-C58:2-[acp] + NADPH ⇌ a cis,cis-delta21,39-3-hydroxyC58:2-[acp] + NADP(+)  (intracellular)
   Genes: MetaCyc_GI4W_1692_MONOMER

405. MNXR64080_i, EC 1.1.1.100
   H(+) + a cis-delta5-3-oxo-C24:1-[acp] + NADPH ⇌ a cis-delta5-3-hydroxyC24:1-[acp] + NADP(+)  (intracellular)
   Genes: MetaCyc_GI4W_1692_MONOMER

406. MNXR64052_i, EC 1.1.1.100
   H(+) + a cis-delta7-3-oxo-C26:1-[acp] + NADPH ⇌ a cis-delta7-3-hydroxyC26:1-[acp] + NADP(+)  (intracellular)
   Genes: MetaCyc_GI4W_1692_MONOMER

407. MNXR64073_i, EC 1.1.1.100
   H(+) + a cis,cis-delta9,27-3-oxo-C46:2-[acp] + NADPH ⇌ a cis,cis-delta9,27-3-hydroxyC46:2-[acp] + NADP(+)  (intracellular)
   Genes: MetaCyc_GI4W_1692_MONOMER

408. MNXR64079_i, EC 1.1.1.100
   H(+) + a cis,cis-delta17,29-3-oxo-C48:2-[acp] + NADPH ⇌ a cis,cis-delta17,29-3-hydroxyC48:2-[acp] + NADP(+)  (intracellular)
   Genes: MetaCyc_GI4W_1692_MONOMER

409. MNXR64039_i, EC 1.1.1.100
   H(+) + a cis-delta13-3-oxo-C32:1-[acp] + NADPH ⇌ a cis-delta13-3-hydroxyC32:1-[acp] + NADP(+)  (intracellular)
   Genes: MetaCyc_GI4W_1692_MONOMER

410. MNXR23864_i, EC 1.1.1.100
   H(+) + NADPH + a 3-oxo-hexanoyl-[acp] ⇌ an (R)-3-hydroxyhexanoyl-[acp] + NADP(+)  (intracellular)
   Genes: MetaCyc_GI4W_1692_MONOMER

411. MNXR23865_i, EC 4.2.1.59
   H2O + a trans hex-2-enoyl-[acp] ⇌ an (R)-3-hydroxyhexanoyl-[acp]  (intracellular)

412. MNXR64024_i, EC 1.1.1.100
   H(+) + a cis,cis-delta5,23-3-oxo-C42:2-[acp] + NADPH ⇌ a cis,cis-delta5,23-3-hydroxyC42:2-[acp] + NADP(+)  (intracellular)
   Genes: MetaCyc_GI4W_1692_MONOMER

413. MNXR23882_i, EC 1.1.1.100
   H(+) + NADPH + a 3-oxo-palmitoyl-[acp] ⇌ an (R)-3-hydroxypalmitoyl-[acp] + NADP(+)  (intracellular)
   Genes: MetaCyc_GI4W_1692_MONOMER

414. MNXR20008_i, EC 4.2.1.59
   H2O + a trans hexadecenoyl-[acp] ⇌ an (R)-3-hydroxypalmitoyl-[acp]  (intracellular)

415. MNXR62733_i, EC 1.1.1.100
   H(+) + NADPH + 3-oxo-eicosatrienoyl-CoA ⇌ NADP(+) + 3-hydroxy-eicosatrienoyl-CoA  (intracellular)
   Genes: MetaCyc_GI4W_1692_MONOMER

416. MNXR23888_i, EC 1.1.1.100
   H(+) + a 3-oxo-petroslinoyl-[acp] + NADPH ⇌ a (R)-3-hydroxypetroselinoyl-[acp] + NADP(+)  (intracellular)
   Genes: MetaCyc_GI4W_1692_MONOMER

417. MNXR64012_i, EC 1.1.1.100
   H(+) + a cis-delta19-3-oxo-C38:1-[acp] + NADPH ⇌ a cis-delta19-3-hydroxyC38:1-[acp] + NADP(+)  (intracellular)
   Genes: MetaCyc_GI4W_1692_MONOMER

418. MNXR64056_i, EC 1.1.1.100
   H(+) + a cis,cis-delta7,25-3-oxo-C44:2-[acp] + NADPH ⇌ a cis,cis-delta7,25-3-hydroxyC44:2-[acp] + NADP(+)  (intracellular)
   Genes: MetaCyc_GI4W_1692_MONOMER

419. MNXR20331_i, EC 1.3.1.10
   H(+) + a trans-2-enoyl-[acyl-carrier protein] + NADPH ⇌ NADP(+) + a 2,3,4-saturated fatty acyl-[acp]  (intracellular)

420. MNXR63931_i, EC 2.3.1.51
   a 1,2-diacylglycerol-3-phosphate + holo-[acyl-carrier protein] ⇌ 1-acyl-sn-glycerol 3-phosphate + a 2,3,4-saturated fatty acyl-[acp]  (intracellular)
   Genes: MetaCyc_GI4W_2155_MONOMER

421. acyl-ACP:1-acyl-sn-glycerol-3-phosphate 2-O-acyltransferase, EC 2.3.1.51
   a 1,2-diacylglycerol-3-phosphate + holo-[acyl-carrier protein] ⇌ 1-acyl-sn-glycerol 3-phosphate + acyl-[acyl-carrier protein]  (intracellular)
   Genes: MetaCyc_GI4W_2155_MONOMER
   KEGG R09381

422. acyl-ACP:sn-glycerol-3-phosphate 1-O-acyltransferase, EC 2.3.1.15
   sn-glycerol 3-phosphate(2-) + acyl-[acyl-carrier protein] ⇌ 1-acyl-sn-glycerol 3-phosphate + holo-[acyl-carrier protein]  (intracellular)
   Genes: MetaCyc_GI4W_168_MONOMER or MetaCyc_GI4W_1695_MONOMER or MetaCyc_GI4W_2466_MONOMER
   KEGG R09380

423. MNXR64048_i, EC 2.3.1.179
   a cis,cis-delta5,23-C42:2-[acp] + a malonyl-[acp] ⇌ a cis,cis-delta7,25-3-oxo-C44:2-[acp] + CO(2) + holo-[acyl-carrier protein]  (intracellular)
   Genes: MetaCyc_GI4W_1690_MONOMER

424. RXN-12993
   a linolenoyl [acp] + a malonyl-[acp] ⇌ 3-oxo-eicosatrienoyl [acp]: + holo-[acyl-carrier protein] + CO(2)  (intracellular)

425. MNXR61508_i, EC 2.3.1.41
   CO(2) + a 3-oxoacyl-[acp] + holo-[acyl-carrier protein] ⇌ a malonyl-[acp] + acyl-[acyl-carrier protein]  (intracellular)
   Genes: MetaCyc_GI4W_1694_MONOMER or MetaCyc_GI4W_1776_MONOMER or MetaCyc_GI4W_3552_MONOMER

426. MNXR64045_i, EC 2.3.1.41
   a cis-delta5-C24:1-[acp] + a malonyl-[acp] ⇌ a cis-delta7-3-oxo-C26:1-[acp] + CO(2) + holo-[acyl-carrier protein]  (intracellular)
   Genes: MetaCyc_GI4W_1694_MONOMER or MetaCyc_GI4W_1776_MONOMER or MetaCyc_GI4W_3552_MONOMER

427. MNXR64009_i, EC 2.3.1.41
   a cis-delta17-C36:1-[acp] + a malonyl-[acp] ⇌ a cis-delta19-3-oxo-C38:1-[acp] + CO(2) + holo-[acyl-carrier protein]  (intracellular)
   Genes: MetaCyc_GI4W_1694_MONOMER or MetaCyc_GI4W_1776_MONOMER or MetaCyc_GI4W_3552_MONOMER

428. MNXR64023_i, EC 2.3.1.179
   a cis,cis-delta7,19-C38:2-[acp] + a malonyl-[acp] ⇌ a cis,cis-delta9,21-3-oxo-C40:2-[acp] + CO(2) + holo-[acyl-carrier protein]  (intracellular)
   Genes: MetaCyc_GI4W_1690_MONOMER

429. MNXR64087_i, EC 2.3.1.179
   a cis,cis-delta17,29-C48:2-[acp] + a malonyl-[acp] ⇌ a cis,cis-delta19,31-3-oxo-C50:2-[acp] + CO(2) + holo-[acyl-carrier protein]  (intracellular)
   Genes: MetaCyc_GI4W_1690_MONOMER

430. MNXR37882_i, EC 2.3.1.41
   CO(2) + a 3-oxo-decanoyl-[acp] + holo-[acyl-carrier protein] ⇌ an octanoyl-[acp] + a malonyl-[acp]  (intracellular)
   Genes: MetaCyc_GI4W_1694_MONOMER or MetaCyc_GI4W_1776_MONOMER or MetaCyc_GI4W_3552_MONOMER

431. MNXR63794_i, EC 2.3.1.41
   H(+) + an octanoyl-[acp] + malonyl-CoA ⇌ CoA + CO(2) + a 3-oxo-decanoyl-[acp]  (intracellular)
   Genes: MetaCyc_GI4W_1694_MONOMER or MetaCyc_GI4W_1776_MONOMER or MetaCyc_GI4W_3552_MONOMER

432. MNXR20389_i, EC 1.4.4.2
   glycine + a [glycine-cleavage complex H protein] N6-lipoyl-L-lysine ⇌ a [glycine-cleavage complex H protein] N6-aminomethyldihydrolipoyl-L-lysine + CO(2)  (intracellular)
   Genes: MetaCyc_GI4W_3815_MONOMER

433. MNXR20390_i, EC 2.1.2.10
   a [glycine-cleavage complex H protein] N6-aminomethyldihydrolipoyl-L-lysine + (6S)-5,6,7,8-tetrahydrofolate ⇌ a [glycine-cleavage complex H protein] N6-dihydrolipoyl-L-lysine + NH4(+) + (6R)-5,10-methylenetetrahydrofolate  (intracellular)
   Genes: MetaCyc_GI4W_3809_MONOMER

434. MNXR23378_i, EC 1.8.1.4
   H(+) + NADH(2-) + a [glycine-cleavage complex H protein] N6-lipoyl-L-lysine ⇌ a [glycine-cleavage complex H protein] N6-dihydrolipoyl-L-lysine + NAD(+)  (intracellular)
   Genes: MetaCyc_GI4W_2056_MONOMER or MetaCyc_GI4W_2275_MONOMER

435. MNXR23948_i, EC 1.3.1.9
   H(+) + NADH(2-) + a crotonyl-[acp] ⇌ a butyryl-[acp] + NAD(+)  (intracellular)

436. MNXR63792_i, EC 2.3.1.41
   H(+) + a butyryl-[acp] + malonyl-CoA ⇌ CoA + CO(2) + a 3-oxo-hexanoyl-[acp]  (intracellular)
   Genes: MetaCyc_GI4W_1694_MONOMER or MetaCyc_GI4W_1776_MONOMER or MetaCyc_GI4W_3552_MONOMER

437. MNXR37880_i, EC 2.3.1.41
   CO(2) + a 3-oxo-hexanoyl-[acp] + holo-[acyl-carrier protein] ⇌ a butyryl-[acp] + a malonyl-[acp]  (intracellular)
   Genes: MetaCyc_GI4W_1694_MONOMER or MetaCyc_GI4W_1776_MONOMER or MetaCyc_GI4W_3552_MONOMER

438. MNXR64030_i, EC 2.3.1.179
   a cis,cis-delta3,15-C34:2-[acp] + a malonyl-[acp] ⇌ a cis,cis-delta5,17-3-oxo-C36:2-[acp] + CO(2) + holo-[acyl-carrier protein]  (intracellular)
   Genes: MetaCyc_GI4W_1690_MONOMER

439. MNXR64058_i, EC 1.1.1.100
   H(+) + a cis,cis-delta5,17-3-oxo-C36:2-[acp] + NADPH ⇌ a cis,cis-delta5,17-3-hydroxyC36:2[acp] + NADP(+)  (intracellular)
   Genes: MetaCyc_GI4W_1692_MONOMER

440. MNXR23868_i, EC 1.1.1.100
   H(+) + NADPH + a 3-oxo-octanoyl-[acp] ⇌ a (R)-3-hydroxyoctanoyl-[acp] + NADP(+)  (intracellular)
   Genes: MetaCyc_GI4W_1692_MONOMER

441. MNXR20007_i, EC 4.2.1.59
   H2O + a trans oct-2-enoyl-[acp] ⇌ a (R)-3-hydroxyoctanoyl-[acp]  (intracellular)

442. MNXR64065_i, EC 1.1.1.100
   H(+) + a cis,cis-delta15,27-3-oxo-C46:2-[acp] + NADPH ⇌ a cis,cis-delta15,27-3-hydroxyC46:2-[acp] + NADP(+)  (intracellular)
   Genes: MetaCyc_GI4W_1692_MONOMER

443. MNXR64035_i, EC 1.1.1.100
   H(+) + a cis-delta9-3-oxo-C28:1-[acp] + NADPH ⇌ a cis-delta9-3-hydroxyC28:1-[acp] + NADP(+)  (intracellular)
   Genes: MetaCyc_GI4W_1692_MONOMER

444. MNXR64025_i, EC 1.1.1.100
   H(+) + a cis,cis-delta17,35-3-oxo-C54:2-[acp] + NADPH ⇌ a cis,cis-delta17,35-3-hydroxyC54:2-[acp] + NADP(+)  (intracellular)
   Genes: MetaCyc_GI4W_1692_MONOMER

445. MNXR24132_i, EC 1.3.1.10
   H(+) + a trans-Δ3-cis-Δ5-dodecenoyl-[acp] + NADPH ⇌ a cis-Δ5-dodecenoyl-[acp] + NADP(+)  (intracellular)

446. MNXR37315_i, EC 2.3.1.41
   a 3-oxo-cis-Δ7-tetradecenoyl-[acp] + CO(2) + holo-[acyl-carrier protein] ⇌ a cis-Δ5-dodecenoyl-[acp] + a malonyl-[acp]  (intracellular)
   Genes: MetaCyc_GI4W_1694_MONOMER or MetaCyc_GI4W_1776_MONOMER or MetaCyc_GI4W_3552_MONOMER

447. MNXR64016_i, EC 2.3.1.179
   a cis,cis-delta13,31-C50:2-[acp] + a malonyl-[acp] ⇌ a cis,cis-delta15,33-3-oxo-C52:2-[acp] + CO(2) + holo-[acyl-carrier protein]  (intracellular)
   Genes: MetaCyc_GI4W_1690_MONOMER

448. MNXR64017_i, EC 1.1.1.100
   H(+) + a cis,cis-delta15,33-3-oxo-C52:2-[acp] + NADPH ⇌ a cis,cis-delta15,33-3-hydroxy C52:2-[acp] + NADP(+)  (intracellular)
   Genes: MetaCyc_GI4W_1692_MONOMER

449. MNXR64040_i, EC 1.1.1.100
   H(+) + a cis,cis-delta7,19-3-oxo-C38:2-[acp] + NADPH ⇌ a cis,cis-delta7,19-3-hydroxyC38:2-[acp] + NADP(+)  (intracellular)
   Genes: MetaCyc_GI4W_1692_MONOMER

450. MNXR37887_i, EC 3.1.2.14
   H2O + a palmitoyl-[acp] ⇌ H(+) + palmitate + holo-[acyl-carrier protein]  (intracellular)

451. MNXR63775_i, EC 3.1.2.14
   H2O + a stearoyl-[acp] ⇌ H(+) + stearate + holo-[acyl-carrier protein]  (intracellular)

452. MNXR64010_i, EC 2.3.1.179
   a cis,cis-delta11,29-C48:2-[acp] + a malonyl-[acp] ⇌ a cis,cis-delta13,31-3-oxo-C50:2-[acp] + CO(2) + holo-[acyl-carrier protein]  (intracellular)
   Genes: MetaCyc_GI4W_1690_MONOMER

453. MNXR47463_i, EC 2.3.1.41
   CO(2) + an acetoacetyl-[acp] + holo-[acyl-carrier protein] ⇌ acetyl-[acyl-carrier protein] + a malonyl-[acp]  (intracellular)
   Genes: MetaCyc_GI4W_1694_MONOMER or MetaCyc_GI4W_1776_MONOMER or MetaCyc_GI4W_3552_MONOMER

454. MNXR62388_i, EC 2.3.1.180
   a 3-oxo-glutaryl-[acp] methyl ester + CoA + CO(2) ⇌ a malonyl-[acp] + malonyl-CoA methyl ester  (intracellular)

455. MNXR24531_i, EC 2.3.1.41
   CoA + CO(2) + a 3-oxo-behenoyl-[acp] ⇌ icosanoyl-CoA(4-) + a malonyl-[acp]  (intracellular)
   Genes: MetaCyc_GI4W_1694_MONOMER or MetaCyc_GI4W_1776_MONOMER or MetaCyc_GI4W_3552_MONOMER

456. MNXR64033_i, EC 2.3.1.41
   a cis-delta7-C26:1-[acp] + a malonyl-[acp] ⇌ a cis-delta9-3-oxo-C28:1-[acp] + CO(2) + holo-[acyl-carrier protein]  (intracellular)
   Genes: MetaCyc_GI4W_1694_MONOMER or MetaCyc_GI4W_1776_MONOMER or MetaCyc_GI4W_3552_MONOMER

457. MNXR64038_i, EC 2.3.1.41
   a cis-docos-3-enoyl-[acp] + a malonyl-[acp] ⇌ a cis-delta5-3-oxo-C24:1-[acp] + CO(2) + holo-[acyl-carrier protein]  (intracellular)
   Genes: MetaCyc_GI4W_1694_MONOMER or MetaCyc_GI4W_1776_MONOMER or MetaCyc_GI4W_3552_MONOMER

458. MNXR64047_i, EC 2.3.1.41
   a cis-delta13-C32:1-[acp] + a malonyl-[acp] ⇌ a cis-delta15-3-oxo-C34:1-[acp] + CO(2) + holo-[acyl-carrier protein]  (intracellular)
   Genes: MetaCyc_GI4W_1694_MONOMER or MetaCyc_GI4W_1776_MONOMER or MetaCyc_GI4W_3552_MONOMER

459. MNXR64081_i, EC 2.3.1.179
   a cis,cis-delta3,21-C40:2-[acp] + a malonyl-[acp] ⇌ a cis,cis-delta5,23-3-oxo-C42:2-[acp] + CO(2) + holo-[acyl-carrier protein]  (intracellular)
   Genes: MetaCyc_GI4W_1690_MONOMER

460. MNXR38007_i, EC 2.3.1.51
   1-palmitoyl-sn-glycerol 3-phosphate + a palmitoyl-[acp] ⇌ dipalmitoyl phosphatidate + holo-[acyl-carrier protein]  (intracellular)
   Genes: MetaCyc_GI4W_2155_MONOMER

461. MNXR37884_i, EC 2.3.1.41
   CO(2) + a 3-oxo-myristoyl-[acp] + holo-[acyl-carrier protein] ⇌ a dodecanoyl-[acp] + a malonyl-[acp]  (intracellular)
   Genes: MetaCyc_GI4W_1694_MONOMER or MetaCyc_GI4W_1776_MONOMER or MetaCyc_GI4W_3552_MONOMER

462. MNXR37790_i
   a 3-oxo-petroslinoyl-[acp] + CO(2) + holo-[acyl-carrier protein] ⇌ a Δ4-hexadecenoyl-[acp] + a malonyl-[acp]  (intracellular)

463. MNXR37881_i, EC 2.3.1.41
   CO(2) + a 3-oxo-octanoyl-[acp] + holo-[acyl-carrier protein] ⇌ a malonyl-[acp] + a hexanoyl-[acp]  (intracellular)
   Genes: MetaCyc_GI4W_1694_MONOMER or MetaCyc_GI4W_1776_MONOMER or MetaCyc_GI4W_3552_MONOMER

464. MNXR64082_i, EC 2.3.1.179
   a cis,cis-delta11,29-3-oxo-C48:2-[acp] + CO(2) + holo-[acyl-carrier protein] ⇌ a cis,cis-delta9,27-C46:2-[acp] + a malonyl-[acp]  (intracellular)
   Genes: MetaCyc_GI4W_1690_MONOMER

465. MNXR64060_i, EC 2.3.1.179
   a cis,cis-delta13,25-C44:2-[acp] + a malonyl-[acp] ⇌ a cis,cis-delta15,27-3-oxo-C46:2-[acp] + CO(2) + holo-[acyl-carrier protein]  (intracellular)
   Genes: MetaCyc_GI4W_1690_MONOMER

466. MNXR37202_i, EC 2.3.1.-
   (KDO)2-(palmitoleoyl-myristoyl)-lipid A + holo-[acyl-carrier protein] ⇌ a myristoyl-[acp] + (KDO)2-(palmitoleoyl)-lipid IVA  (intracellular)
   Genes: MetaCyc_GI4W_2614_MONOMER